Glutamate metabolism in Latilactobacillus fuchuensis
Subsystem of Latilactobacillus_fuchuensis_ELA214068_testmultiplegenomes (TheMEMOLab/SalmonMicrobialGenomeAtlas_SMGA), a genome-scale metabolic model of Latilactobacillus fuchuensis. It holds 3 reactions and 3 genes.

- D-Glutamate <=> L-glutamate in the cytosol. glutamate racemase (EC 5.1.1.3), no gene assigned.
- ATP + L-glutamate + Ammonium => ADP + L-glutamine + proton + hydrogenphosphate in the cytosol. Glutamine Synthetase (EC 6.3.1.2), encoded by Latilactobacillus_fuchuensis_ELA214068__testmultiplegenomes.RAST.CDS.1450.
- L-glutamine + Water => L-glutamate + Ammonium in the cytosol. glutaminase (EC 1.4.1.13, 1.4.7.1, 3.5.1.2), encoded by Latilactobacillus_fuchuensis_ELA214068__testmultiplegenomes.RAST.CDS.248 or Latilactobacillus_fuchuensis_ELA214068__testmultiplegenomes.RAST.CDS.249.

Genes: Latilactobacillus_fuchuensis_ELA214068__testmultiplegenomes.RAST.CDS.1450, Latilactobacillus_fuchuensis_ELA214068__testmultiplegenomes.RAST.CDS.248, Latilactobacillus_fuchuensis_ELA214068__testmultiplegenomes.RAST.CDS.249